Glycine, serine and threonine metabolism in an organism or community that the file does not name
Subsystem of SRR9220463.asm1 (Gibbons-Lab/2021_microbiome_course_data), a genome-scale metabolic model of an organism or community that the file does not name. It holds 8 reactions and 14 genes.
The model file names no subsystems; reactions are grouped by the subsystem or pathway that their identifiers have in BiGG, VMH, KEGG or MetaCyc, so a group may be only a fragment of its pathway.

- Choline + NADP+ => Betaine aldehyde + H+ + NADPH in the cytosol. CHOLD3, encoded by k141_209_45 or k141_23_20.
- Betaine aldehyde + FAD + H2O => FADH2 + Glycine betaine + H+ in the cytosol. BEF, encoded by k141_158_28.
- Betaine aldehyde + H2O + NAD+ => Glycine betaine + 2 H+ + NADH in the cytosol. Betaine-aldehyde dehydrogenase (EC 1.2.1.8), encoded by k141_158_29 or k141_177_22. Rhea 15305, 15306; KEGG R02565; MetaNetX MNXR96237.
- L-2,4-Diaminobutanoate + 2-Oxoglutarate + H+ => L-Aspartate 4-semialdehyde + L-Glutamate in the cytosol. DABAAT (EC 2.6.1.76), encoded by k141_148_62. Rhea 11160, 11161; KEGG R06977; MetaNetX MNXR97074.
- Glycine + H+ + Lipoylprotein S2X => S Aminomethyldihydrolipoylprotein CH6NS2X + CO2 in the cytosol. Glycine-cleavage complex (EC 1.4.4.2), encoded by k141_254_83 or (k141_254_81 and k141_254_83) or (k141_254_82 and k141_254_83) or (k141_159_279 and k141_254_82 and k141_254_83). KEGG R03425; MetaNetX MNXR100067.
- 2-Oxobutanoate + CoA + NAD+ => CO2 + NADH + Propanoyl-CoA in the cytosol. 2-Oxobutanoate dehydrogenase, cytosolic, encoded by (k141_158_22 and k141_159_278) or (k141_159_278 and k141_159_279). Rhea 33223, 33224; MetaNetX MNXR102133.
- L-Serine <=> D-Serine in the cytosol. Serine racemase (EC 5.1.1.10, 5.1.1.18), encoded by k141_215_47. Rhea 10980, 10981; KEGG R00589; MetaNetX MNXR104348.
- L-Serine => H+ + Ammonia + Pyruvate in the cytosol. L-serine ammonia-lyase (EC 4.3.1.15, 4.3.1.17, 4.3.1.19), encoded by k141_94_72. Rhea 19169, 19170; KEGG R00220, R00223; MetaNetX MNXR104339.